One subsystem of Opt83333_1.gapfilled (migp11/consistency-analysis), a genome-scale metabolic model of an organism or community that the file does not name: 4 reactions and 2 genes.

- 2-Oxoglutarate + L-Leucine <=> 4MOP + DL-Glutaminic acid in the cytosol. L-Leucine:2-oxoglutarate aminotransferase (EC 2.6.1.42, 2.6.1.6, 2.6.1.67), encoded by peg.3700.
- 4MOP + TPP + H+ => CO2 + 3-Methyl-1-hydroxybutyl-TPP in the cytosol. rxn07432 (EC 1.2.4.4), encoded by GAPFILLING.
- Enzyme N6-(lipoyl)lysine + 3-Methyl-1-hydroxybutyl-TPP => TPP + S-(3-Methylbutanoyl)-dihydrolipoamide-E in the cytosol. rxn07433 (EC 1.2.4.4), encoded by GAPFILLING.
- S-(3-Methylbutanoyl)-dihydrolipoamide-E + CoA => Isovaleryl-CoA + Enzyme N6-(dihydrolipoyl)lysine in the cytosol. 3-methylbutanoyl-CoA:enzyme N6-(dihydrolipoyl)lysine (EC 2.3.1.168), encoded by GAPFILLING.

Genes: GAPFILLING, peg.3700

Subsystem: Leucine Degradation and HMG-CoA Metabolism